A KEGG organism pathway
Organism: Rothia terrae (Prokaryotes > Bacteria > Actinomycetota > Rothia)
Derived from the reference map by orthology, which does not show that the pathway is active here.

Reactions
* Catechol => 2-Hydroxymuconate semialdehyde. Catechol + Oxygen <=> 2-Hydroxymuconate semialdehyde (R00816, EC 1.13.11.2). Catalysed by catechol 2,3-dioxygenase: IDM49_03890.
* 4-Methylcatechol => 2-Hydroxy-5-methyl-cis,cis-muconic semialdehyde. 4-Methylcatechol + Oxygen <=> 2-Hydroxy-5-methyl-cis,cis-muconic semialdehyde (R05295, EC 1.13.11.2). Catalysed by catechol 2,3-dioxygenase: IDM49_03890.
* trans-Cinnamate => cis-3-(3-Carboxyethenyl)-3,5-cyclohexadiene-1,2-diol. trans-Cinnamate + Oxygen + NADH + H+ <=> cis-3-(3-Carboxyethenyl)-3,5-cyclohexadiene-1,2-diol + NAD+ (R06783, EC 1.14.12.19). Catalysed by 3-phenylpropionate/trans-cinnamate dioxygenase ferredoxin reductase component: IDM49_12015.
* 2-Carboxy-2,5-dihydro-5-oxofuran-2-acetate => 2-Oxo-2,3-dihydrofuran-5-acetate. 2-Carboxy-2,5-dihydro-5-oxofuran-2-acetate <=> 2-Oxo-2,3-dihydrofuran-5-acetate + CO2 (R03470, EC 4.1.1.44). Catalysed by 4-carboxymuconolactone decarboxylase: IDM49_07820.
* 2,3-Dihydroxytoluene => 2-Hydroxy-6-keto-2,4-heptadienoate. 2,3-Dihydroxytoluene + Oxygen <=> 2-Hydroxy-6-keto-2,4-heptadienoate (R04089, EC 1.13.11.2). Catalysed by catechol 2,3-dioxygenase: IDM49_03890.
* 3-Vinylcatechol => 2-Hydroxy-6-oxoocta-2,4,7-trienoate. 3-Vinylcatechol + Oxygen <=> 2-Hydroxy-6-oxoocta-2,4,7-trienoate (R05404, EC 1.13.11.2). Catalysed by catechol 2,3-dioxygenase: IDM49_03890.
* Phenylpropanoate => cis-3-(Carboxy-ethyl)-3,5-cyclo-hexadiene-1,2-diol. Phenylpropanoate + Oxygen + NADH + H+ <=> cis-3-(Carboxy-ethyl)-3,5-cyclo-hexadiene-1,2-diol + NAD+ (R06782, EC 1.14.12.19). Catalysed by 3-phenylpropionate/trans-cinnamate dioxygenase ferredoxin reductase component: IDM49_12015.

The pathway described above: Degradation of aromatic compounds - Rothia terrae
KEGG pathway rter01220
Class: Pathway map

Microorganisms are known to be capable of degrading diverse chemical substances including man-made chemicals in the environment that are mostly aromatic compounds. This diagram illustrates combination patterns of reaction modules for biodegradation of aromatic compounds, consisting of three main types of ring dihydroxylation modules, followed by meta- or ortho-cleavage modules, together with an optional preprocessing module for converting methyl group to carboxyl group on the aromatic ring.
